Vitamin b6 metabolism in Saccharomyces cerevisiae S288C
Subsystem of Model Exported from COBRA Toolbox (hongzhonglu/yeast_GEM_multi_omics_analysis), a genome-scale metabolic model of Saccharomyces cerevisiae S288C. It holds 5 reactions and 3 genes.

- 4-(phosphonooxy)-L-threonine + H2O => 4-hydroxy-L-threonine + phosphate in the cytoplasm. 4-hydroxy-L-threonine synthase, encoded by THR4.
- NADP(+) + pyridoxine <=> H+ + NADPH + pyridoxal in the cytoplasm. Pyridoxine:NADP+ 4-oxidoreductase, encoded by YPR127W. added after new annotation (PR #142)
- ATP + pyridoxal => ADP + H+ + pyridoxal 5'-phosphate in the cytoplasm. pyridoxal kinase, encoded by BUD17.
- ATP + pyridoxamine => ADP + H+ + pyridoxamine 5'-phosphate in the cytoplasm. pyridoxamine kinase, encoded by BUD17.
- H2O + pyridoxamine 5'-phosphate => phosphate + pyridoxamine in the cytoplasm. pyridoxamine phosphatase, no gene assigned.